Fatty acid synthesis in Pseudomonas mendocina NBRC 14162
Subsystem of AGORA2 Pseudomonas mendocina NBRC 14162, a genome-scale metabolic model of Pseudomonas mendocina NBRC 14162, version 2.01. It holds 124 reactions and 29 genes.
Reactions are grouped by the subsystem they have in other AGORA2 strains.

reaction | equation | compartment | EC | gene rule | PMID
3OAS2M3: 2-methylpropionyl-ACPmalonyl-[acyl-carrier-protein] C-acyltransferase (decarboxylating) | 2-methylpropionyl-ACP,isobutyryl-ACP + H+ + Malonyl-[acyl-carrier protein] -> 4-methyl-3-oxo-pentanoyl-ACP + acyl carrier protein + CO2 | cytoplasm | 2.3.1.41 | (PME1_RS03235 or PME1_RS09325) and PME1_RS08970 | -
3OAR4M5: 4-methyl-3-oxo-pentanoyl-ACPNADP+ oxidoreductase | 4-methyl-3-oxo-pentanoyl-ACP + H+ + NADPH <-> 4-methyl-3-hydroxy-pentanoyl-ACP + NADP+ | cytoplasm | 1.1.1.100 | PME1_RS15995 or PME1_RS05200 or PME1_RS20840 or PME1_RS09315 or PME1_RS19815 or PME1_RS09445 | -
AACPS7: acyl-[acyl-carrier-protein] synthetase  (n-C12:0) | acyl carrier protein + ATP + laurate -> AMP + Dodecanoyl-ACP (n-C12:0ACP) + Diphosphate | cytoplasm | 6.2.1.20 | - | -
3OAS140: 3-oxoacyl-[acyl-carrier-protein] synthase (n-C14:0) | Dodecanoyl-ACP (n-C12:0ACP) + H+ + Malonyl-[acyl-carrier protein] -> 3-Oxotetradecanoyl-[acyl-carrier protein] + acyl carrier protein + CO2 | cytoplasm | 2.3.1.41 | (PME1_RS08970 and (PME1_RS09325 or PME1_RS03235)) or PME1_RS13690 | -
3OAR140: 3-oxoacyl-[acyl-carrier-protein] reductase (n-C14:0) | 3-Oxotetradecanoyl-[acyl-carrier protein] + H+ + NADPH <-> (R)-3-Hydroxytetradecanoyl-[acyl-carrier protein] + NADP+ | cytoplasm | 1.1.1.100 | PME1_RS15995 or PME1_RS20840 or PME1_RS05200 or PME1_RS09315 or PME1_RS19815 or PME1_RS09445 | -
3OAS3M4: 3-methylbutanoyl-ACPmalonyl-[acyl-carrier-protein] C-acyltransferase (decarboxylating) | 3-methylbutanoyl-ACP,isovaleryl-ACP + H+ + Malonyl-[acyl-carrier protein] -> 5-methyl-3-oxo-hexanoyl-ACP + acyl carrier protein + CO2 | cytoplasm | 2.3.1.41 | (PME1_RS09325 or PME1_RS03235) and PME1_RS08970 | -
3OAR5M6: 5-methyl-3-oxo-hexanoyl-ACPNADP+ oxidoreductase | 5-methyl-3-oxo-hexanoyl-ACP + H+ + NADPH <-> 5-methyl-3-hydroxy-hexanoyl-ACP + NADP+ | cytoplasm | 1.1.1.100 | PME1_RS15995 or PME1_RS05200 or PME1_RS20840 or PME1_RS09315 or PME1_RS19815 or PME1_RS09445 | -
3HAD5M6: 5-methyl-3-hydroxy-hexanoyl-ACP hydro-lyase | 5-methyl-3-hydroxy-hexanoyl-ACP -> 5-methyl-trans-hex-2-enoyl-ACP + H2O | cytoplasm | 4.2.1.59 | - | -
EAR5M6x: 5-methyl-trans-hex-2-enoyl-ACPNAD+ oxidoreductase (A-specific) | 5-methyl-trans-hex-2-enoyl-ACP + H+ + NADH -> 5-methyl-hexanoyl-ACP + NAD+ | cytoplasm | 1.3.1.9 | PME1_RS14115 | -
3OAS5M6: 5-methyl-hexanoyl-ACPmalonyl-[acyl-carrier-protein] C-acyltransferase (decarboxylating) | 5-methyl-hexanoyl-ACP + H+ + Malonyl-[acyl-carrier protein] -> 7-methyl-3-oxo-octanoyl-ACP + acyl carrier protein + CO2 | cytoplasm | 2.3.1.41 | PME1_RS08970 and (PME1_RS09325 or PME1_RS03235) | -
3OAR7M8: 7-methyl-3-oxo-octanoyl-ACPNADP+ oxidoreductase | 7-methyl-3-oxo-octanoyl-ACP + H+ + NADPH <-> 7-methyl-3-hydroxy-octanoyl-ACP + NADP+ | cytoplasm | 1.1.1.100 | PME1_RS15995 or PME1_RS09315 or PME1_RS05200 or PME1_RS20840 or PME1_RS09445 or PME1_RS19815 | -
3HAD7M8: 7-methyl-3-hydroxy-octanoyl-ACP hydro-lyase | 7-methyl-3-hydroxy-octanoyl-ACP -> 7-methyl-trans-oct-2-enoyl-ACP + H2O | cytoplasm | 4.2.1.59 | - | -
EAR7M8x: 7-methyl-trans-oct-2-enoyl-ACPNAD+ oxidoreductase (A-specific) | 7-methyl-trans-oct-2-enoyl-ACP + H+ + NADH -> 7-methyl-octanoyl-ACP + NAD+ | cytoplasm | 1.3.1.9 | PME1_RS14115 | -
3OAS7M8: 7-methyl-octanoyl-ACPmalonyl-[acyl-carrier-protein] C-acyltransferase (decarboxylating) | 7-methyl-octanoyl-ACP + H+ + Malonyl-[acyl-carrier protein] -> 9-methyl-3-oxo-decanoyl-ACP + acyl carrier protein + CO2 | cytoplasm | 2.3.1.41 | PME1_RS08970 and (PME1_RS03235 or PME1_RS09325) | -
3OAR9M10: 9-methyl-3-oxo-decanoyl-ACPNADP+ oxidoreductase | 9-methyl-3-oxo-decanoyl-ACP + H+ + NADPH <-> 9-methyl-3-hydroxy-decanoyl-ACP + NADP+ | cytoplasm | 1.1.1.100 | PME1_RS15995 or PME1_RS20840 or PME1_RS05200 or PME1_RS09315 or PME1_RS19815 or PME1_RS09445 | -
3HAD9M10: 9-methyl-3-hydroxy-decanoyl-ACP hydro-lyase | 9-methyl-3-hydroxy-decanoyl-ACP -> 9-methyl-trans-dec-2-enoyl-ACP + H2O | cytoplasm | 4.2.1.59 | - | -
EAR9M10x: 9-methyl-trans-dec-2-enoyl-ACPNAD+ oxidoreductase (A-specific) | 9-methyl-trans-dec-2-enoyl-ACP + H+ + NADH -> 9-methyl-decanoyl-ACP + NAD+ | cytoplasm | 1.3.1.9 | PME1_RS14115 | -
3OAS9M10: 9-methyl-decanoyl-ACPmalonyl-[acyl-carrier-protein] C-acyltransferase (decarboxylating) | 9-methyl-decanoyl-ACP + H+ + Malonyl-[acyl-carrier protein] -> 11-methyl-3-oxo-dodecanoyl-ACP + acyl carrier protein + CO2 | cytoplasm | 2.3.1.41 | PME1_RS08970 and (PME1_RS03235 or PME1_RS09325) | -
3OAR11M12: 11-methyl-3-oxo-dodecanoyl-ACPNADP+ oxidoreductase | 11-methyl-3-oxo-dodecanoyl-ACP + H+ + NADPH <-> 11-methyl-3-hydroxy-dodecanoyl-ACP + NADP+ | cytoplasm | 1.1.1.100 | PME1_RS05200 or PME1_RS20840 or PME1_RS09315 or PME1_RS19815 or PME1_RS09445 or PME1_RS15995 | -
3HAD11M12: 11-methyl-3-hydroxy-dodecanoyl-ACP hydro-lyase | 11-methyl-3-hydroxy-dodecanoyl-ACP -> 11-methyl-trans-dodec-2-enoyl-ACP + H2O | cytoplasm | 4.2.1.59 | - | -
EAR11M12x: 11-methyl-trans-dodec-2-enoyl-ACPNAD+ oxidoreductase (A-specific) | 11-methyl-trans-dodec-2-enoyl-ACP + H+ + NADH -> 11-methyl-dodecanoyl-ACP + NAD+ | cytoplasm | 1.3.1.9 | PME1_RS14115 | -
3OAS11M12: 11-methyl-dodecanoyl-ACPmalonyl-[acyl-carrier-protein] C-acyltransferase (decarboxylating) | 11-methyl-dodecanoyl-ACP + H+ + Malonyl-[acyl-carrier protein] -> 13-methyl-3-oxo-tetra-decanoyl-ACP + acyl carrier protein + CO2 | cytoplasm | 2.3.1.41 | (PME1_RS03235 or PME1_RS09325) and PME1_RS08970 | -
3OAR13M14: 13-methyl-3-oxo-tetra-decanoyl-ACPNADP+ oxidoreductase | 13-methyl-3-oxo-tetra-decanoyl-ACP + H+ + NADPH <-> 13-methyl-3-hydroxy-tetra-decanoyl-ACP + NADP+ | cytoplasm | 1.1.1.100 | PME1_RS09445 or PME1_RS19815 or PME1_RS09315 or PME1_RS05200 or PME1_RS20840 or PME1_RS15995 | -
3HAD13M14: 13-methyl-3-hydroxy-tetra-decanoyl-ACP hydro-lyase | 13-methyl-3-hydroxy-tetra-decanoyl-ACP -> 13-methyl-trans-tetra-dec-2-enoyl-ACP + H2O | cytoplasm | 4.2.1.59 | - | -
EAR13M14x: 13-methyl-trans-tetra-dec-2-enoyl-ACPNAD+ oxidoreductase (A-specific) | 13-methyl-trans-tetra-dec-2-enoyl-ACP + H+ + NADH -> 13-methyl-tetra-decanoyl-ACP + NAD+ | cytoplasm | 1.3.1.9 | PME1_RS14115 | -
3OAS13M14: 13-methyl-tetra-decanoyl-ACPmalonyl-[acyl-carrier-protein] C-acyltransferase (decarboxylating) | 13-methyl-tetra-decanoyl-ACP + H+ + Malonyl-[acyl-carrier protein] -> 15-methyl-3-oxo-hexa-decanoyl-ACP + acyl carrier protein + CO2 | cytoplasm | 2.3.1.41 | (PME1_RS09325 or PME1_RS03235) and PME1_RS08970 | -
3OAR15M16: 15-methyl-3-oxo-hexa-decanoyl-ACPNADP+ oxidoreductase | 15-methyl-3-oxo-hexa-decanoyl-ACP + H+ + NADPH <-> 15-methyl-3-hydroxy-hexa-decanoyl-ACP + NADP+ | cytoplasm | 1.1.1.100 | PME1_RS09315 or PME1_RS20840 or PME1_RS05200 or PME1_RS09445 or PME1_RS19815 or PME1_RS15995 | -
3HAD15M16: 15-methyl-3-hydroxy-hexa-decanoyl-ACP hydro-lyase | 15-methyl-3-hydroxy-hexa-decanoyl-ACP -> 15-methyl-trans-hexa-dec-2-enoyl-ACP + H2O | cytoplasm | 4.2.1.59 | - | -
EAR15M16x: 15-methyl-trans-hexa-dec-2-enoyl-ACPNAD+ oxidoreductase (A-specific) | 15-methyl-trans-hexa-dec-2-enoyl-ACP + H+ + NADH -> 15-methyl-hexa-decanoyl-ACP + NAD+ | cytoplasm | 1.3.1.9 | PME1_RS14115 | -
3OAS4M3O6: 4-methyl-3-oxo-hexanoyl-ACPmalonyl-[acyl-carrier-protein] C-acyltransferase (decarboxylating) | 2-methylbutanoyl-ACP,2-methylbutyryl-ACP + H+ + Malonyl-[acyl-carrier protein] -> 4-methyl-3-oxo-hexanoyl-ACP + acyl carrier protein + CO2 | cytoplasm | 2.3.1.41 | (PME1_RS03235 or PME1_RS09325) and PME1_RS08970 | -
3OAR4M6: 4-methyl-3-oxo-hexanoyl-ACPNADP+ oxidoreductase | 4-methyl-3-oxo-hexanoyl-ACP + H+ + NADPH <-> 4-methyl-3-hydroxy-hexanoyl-ACP + NADP+ | cytoplasm | 1.1.1.100 | PME1_RS15995 or PME1_RS09315 or PME1_RS20840 or PME1_RS05200 or PME1_RS09445 or PME1_RS19815 | -
3HAD4M6: 4-methyl-3-hydroxy-hexanoyl-ACP hydro-lyase | 4-methyl-3-hydroxy-hexanoyl-ACP -> 4-methyl-trans-hex-2-enoyl-ACP + H2O | cytoplasm | 4.2.1.59 | - | -
EAR4M6x: 4-methyl-trans-hex-2-enoyl-ACPNAD+ oxidoreductase (A-specific) | 4-methyl-trans-hex-2-enoyl-ACP + H+ + NADH -> 4-methyl-hexanoyl-ACP + NAD+ | cytoplasm | 1.3.1.9 | PME1_RS14115 | -
3OAS4M6: 4-methyl-hexanoyl-ACPmalonyl-[acyl-carrier-protein] C-acyltransferase (decarboxylating) | 4-methyl-hexanoyl-ACP + H+ + Malonyl-[acyl-carrier protein] -> 6-methyl-3-oxo-octanoyl-ACP + acyl carrier protein + CO2 | cytoplasm | 2.3.1.41 | (PME1_RS03235 or PME1_RS09325) and PME1_RS08970 | -
3OAR6M8: 6-methyl-3-oxo-octanoyl-ACPNADP+ oxidoreductase | 6-methyl-3-oxo-octanoyl-ACP + H+ + NADPH <-> 6-methyl-3-hydroxy-octanoyl-ACP + NADP+ | cytoplasm | 1.1.1.100 | PME1_RS15995 or PME1_RS09315 or PME1_RS05200 or PME1_RS20840 or PME1_RS09445 or PME1_RS19815 | -
3HAD6M8: 6-methyl-3-hydroxy-octanoyl-ACP hydro-lyase | 6-methyl-3-hydroxy-octanoyl-ACP -> 6-methyl-trans-oct-2-enoyl-ACP + H2O | cytoplasm | 4.2.1.59 | - | -
EAR6M8x: 6-methyl-trans-oct-2-enoyl-ACPNAD+ oxidoreductase (A-specific) | 6-methyl-trans-oct-2-enoyl-ACP + H+ + NADH -> 6-methyl-octanoyl-ACP + NAD+ | cytoplasm | 1.3.1.9 | PME1_RS14115 | -
3OAS6M8: 6-methyl-octanoyl-ACPmalonyl-[acyl-carrier-protein] C-acyltransferase (decarboxylating) | 6-methyl-octanoyl-ACP + H+ + Malonyl-[acyl-carrier protein] -> 8-methyl-3-oxo-decanoyl-ACP + acyl carrier protein + CO2 | cytoplasm | 2.3.1.41 | (PME1_RS09325 or PME1_RS03235) and PME1_RS08970 | -
3OAR8M10: 8-methyl-3-oxo-decanoyl-ACPNADP+ oxidoreductase | 8-methyl-3-oxo-decanoyl-ACP + H+ + NADPH <-> 8-methyl-3-hydroxy-decanoyl-ACP + NADP+ | cytoplasm | 1.1.1.100 | PME1_RS09445 or PME1_RS19815 or PME1_RS09315 or PME1_RS05200 or PME1_RS20840 or PME1_RS15995 | -
3HAD8M10: 8-methyl-3-hydroxy-decanoyl-ACP hydro-lyase | 8-methyl-3-hydroxy-decanoyl-ACP -> 8-methyl-trans-dec-2-enoyl-ACP + H2O | cytoplasm | 4.2.1.59 | - | -
EAR8M10x: 8-methyl-trans-dec-2-enoyl-ACPNAD+ oxidoreductase (A-specific) | 8-methyl-trans-dec-2-enoyl-ACP + H+ + NADH -> 8-methyl-decanoyl-ACP + NAD+ | cytoplasm | 1.3.1.9 | PME1_RS14115 | -
3OAS8M10: 8-methyl-decanoyl-ACPmalonyl-[acyl-carrier-protein] C-acyltransferase (decarboxylating) | 8-methyl-decanoyl-ACP + H+ + Malonyl-[acyl-carrier protein] -> 10-methyl-3-oxo-dodecanoyl-ACP + acyl carrier protein + CO2 | cytoplasm | 2.3.1.41 | PME1_RS08970 and (PME1_RS03235 or PME1_RS09325) | -
3OAR10M12: 10-methyl-3-oxo-dodecanoyl-ACPNADP+ oxidoreductase | 10-methyl-3-oxo-dodecanoyl-ACP + H+ + NADPH <-> 10-methyl-3-hydroxy-dodecanoyl-ACP + NADP+ | cytoplasm | 1.1.1.100 | PME1_RS15995 or PME1_RS05200 or PME1_RS20840 or PME1_RS09315 or PME1_RS19815 or PME1_RS09445 | -
3HAD10M12: 10-methyl-3-hydroxy-dodecanoyl-ACP hydro-lyase | 10-methyl-3-hydroxy-dodecanoyl-ACP -> 10-methyl-trans-dodec-2-enoyl-ACP + H2O | cytoplasm | 4.2.1.59 | - | -
EAR10M12x: 10-methyl-trans-dodec-2-enoyl-ACPNAD+ oxidoreductase (A-specific) | 10-methyl-trans-dodec-2-enoyl-ACP + H+ + NADH -> 10-methyl-dodecanoyl-ACP + NAD+ | cytoplasm | 1.3.1.9 | PME1_RS14115 | -
3OAS10M12: 10-methyl-dodecanoyl-ACPmalonyl-[acyl-carrier-protein] C-acyltransferase (decarboxylating) | 10-methyl-dodecanoyl-ACP + H+ + Malonyl-[acyl-carrier protein] -> 12-methyl-3-oxo-tetra-decanoyl-ACP + acyl carrier protein + CO2 | cytoplasm | 2.3.1.41 | PME1_RS08970 and (PME1_RS09325 or PME1_RS03235) | -
3OAR12M14: 12-methyl-3-oxo-tetra-decanoyl-ACPNADP+ oxidoreductase | 12-methyl-3-oxo-tetra-decanoyl-ACP + H+ + NADPH <-> 12-methyl-3-hydroxy-tetra-decanoyl-ACP + NADP+ | cytoplasm | 1.1.1.100 | PME1_RS15995 or PME1_RS09315 or PME1_RS20840 or PME1_RS05200 or PME1_RS09445 or PME1_RS19815 | -
3HAD12M14: 12-methyl-3-hydroxy-tetra-decanoyl-ACP hydro-lyase | 12-methyl-3-hydroxy-tetra-decanoyl-ACP -> 12-methyl-trans-tetra-dec-2-enoyl-ACP + H2O | cytoplasm | 4.2.1.59 | - | -
EAR12M14x: 12-methyl-trans-tetra-dec-2-enoyl-ACPNAD+ oxidoreductase (A-specific) | 12-methyl-trans-tetra-dec-2-enoyl-ACP + H+ + NADH -> 12-methyl-tetra-decanoyl-ACP + NAD+ | cytoplasm | 1.3.1.9 | PME1_RS14115 | -
3OAS12M14: 12-methyl-tetra-decanoyl-ACPmalonyl-[acyl-carrier-protein] C-acyltransferase (decarboxylating) | 12-methyl-tetra-decanoyl-ACP + H+ + Malonyl-[acyl-carrier protein] -> 14-methyl-3-oxo-hexa-decanoyl-ACP + acyl carrier protein + CO2 | cytoplasm | 2.3.1.41 | PME1_RS08970 and (PME1_RS09325 or PME1_RS03235) | -
3OAR14M16: 14-methyl-3-oxo-hexa-decanoyl-ACPNADP+ oxidoreductase | 14-methyl-3-oxo-hexa-decanoyl-ACP + H+ + NADPH <-> 14-methyl-3-hydroxy-hexa-decanoyl-ACP + NADP+ | cytoplasm | 1.1.1.100 | PME1_RS20840 or PME1_RS05200 or PME1_RS09315 or PME1_RS19815 or PME1_RS09445 or PME1_RS15995 | -
3HAD14M16: 14-methyl-3-hydroxy-hexa-decanoyl-ACP hydro-lyase | 14-methyl-3-hydroxy-hexa-decanoyl-ACP -> 14-methyl-trans-hexa-dec-2-enoyl-ACP + H2O | cytoplasm | 4.2.1.59 | - | -
EAR14M16x: 14-methyl-trans-hexa-dec-2-enoyl-ACPNAD+ oxidoreductase (A-specific) | 14-methyl-trans-hexa-dec-2-enoyl-ACP + H+ + NADH -> 14-methyl-hexa-decanoyl-ACP + NAD+ | cytoplasm | 1.3.1.9 | PME1_RS14115 | -
EAR100x: enoyl-[acyl-carrier-protein] reductase (NADH) (n-C10:0) | H+ + NADH + trans-Dec-2-enoyl-[acyl-carrier protein] -> Decanoyl-ACP (n-C10:0ACP) + NAD+ | cytoplasm | 1.3.1.9 | PME1_RS14115 | -
3OAS120: 3-oxoacyl-[acyl-carrier-protein] synthase (n-C12:0) | Decanoyl-ACP (n-C10:0ACP) + H+ + Malonyl-[acyl-carrier protein] -> 3-Oxododecanoyl-[acyl-carrier protein] + acyl carrier protein + CO2 | cytoplasm | 2.3.1.41 | (PME1_RS08970 and (PME1_RS03235 or PME1_RS09325)) or PME1_RS13690 | -
3OAR120: 3-oxoacyl-[acyl-carrier-protein] reductase (n-C12:0) | 3-Oxododecanoyl-[acyl-carrier protein] + H+ + NADPH <-> (R)-3-Hydroxydodecanoyl-[acyl-carrier protein] + NADP+ | cytoplasm | 1.1.1.100 | PME1_RS09315 or PME1_RS05200 or PME1_RS20840 or PME1_RS09445 or PME1_RS19815 or PME1_RS15995 | -
EAR10M11x: 10-methyl-trans-undec-2-enoyl-ACPNAD+ oxidoreductase (A-specific) | 10-methyl-trans-undec-2-enoyl-ACP + H+ + NADH -> 10-methyl-undecanoyl-ACP + NAD+ | cytoplasm | 1.3.1.9 | PME1_RS14115 | -
3OAS10M11: 10-methyl-undecanoyl-ACPmalonyl-[acyl-carrier-protein] C-acyltransferase (decarboxylating) | 10-methyl-undecanoyl-ACP + H+ + Malonyl-[acyl-carrier protein] -> 12-methyl-3-oxo-tridecanoyl-ACP + acyl carrier protein + CO2 | cytoplasm | 2.3.1.41 | PME1_RS08970 and (PME1_RS09325 or PME1_RS03235) | -
3OAR12M13: 12-methyl-3-oxo-tridecanoyl-ACPNADP+ oxidoreductase | 12-methyl-3-oxo-tridecanoyl-ACP + H+ + NADPH <-> 12-methyl-3-hydroxy-tridecanoyl-ACP + NADP+ | cytoplasm | 1.1.1.100 | PME1_RS19815 or PME1_RS09445 or PME1_RS05200 or PME1_RS20840 or PME1_RS09315 or PME1_RS15995 | -
EAR120x: enoyl-[acyl-carrier-protein] reductase (NADH) (n-C12:0) | H+ + NADH + trans-Dodec-2-enoyl-[acyl-carrier protein] -> Dodecanoyl-ACP (n-C12:0ACP) + NAD+ | cytoplasm | 1.3.1.9 | PME1_RS14115 | -
EAR12M13x: 12-methyl-trans-tridec-2-enoyl-ACPNAD+ oxidoreductase (A-specific) | 12-methyl-trans-tridec-2-enoyl-ACP + H+ + NADH -> 12-methyl-tridecanoyl-ACP + NAD+ | cytoplasm | 1.3.1.9 | PME1_RS14115 | -
3OAS12M13: 12-methyl-tridecanoyl-ACPmalonyl-[acyl-carrier-protein] C-acyltransferase (decarboxylating) | 12-methyl-tridecanoyl-ACP + H+ + Malonyl-[acyl-carrier protein] -> 14-methyl-3-oxo-pentadecanoyl-ACP + acyl carrier protein + CO2 | cytoplasm | 2.3.1.41 | (PME1_RS09325 or PME1_RS03235) and PME1_RS08970 | -
3OAR14M15: 14-methyl-3-oxo-pentadecanoyl-ACPNADP+ oxidoreductase | 14-methyl-3-oxo-pentadecanoyl-ACP + H+ + NADPH <-> 14-methyl-3-hydroxy-pentadecanoyl-ACP + NADP+ | cytoplasm | 1.1.1.100 | PME1_RS15995 or PME1_RS09445 or PME1_RS19815 or PME1_RS09315 or PME1_RS20840 or PME1_RS05200 | -
EAR140x: enoyl-[acyl-carrier-protein] reductase (NADH) (n-C14:0) | H+ + NADH + trans-Tetradec-2-enoyl-[acyl-carrier protein] -> Myristoyl-ACP (n-C14:0ACP) + NAD+ | cytoplasm | 1.3.1.9 | PME1_RS14115 | -
3OAS160: 3-oxoacyl-[acyl-carrier-protein] synthase (n-C16:0) | H+ + Malonyl-[acyl-carrier protein] + Myristoyl-ACP (n-C14:0ACP) -> 3-Oxohexadecanoyl-[acyl-carrier protein] + acyl carrier protein + CO2 | cytoplasm | 2.3.1.41 | ((PME1_RS03235 or PME1_RS09325) and PME1_RS08970) or PME1_RS13690 | -
3OAR160: 3-oxoacyl-[acyl-carrier-protein] reductase (n-C16:0) | 3-Oxohexadecanoyl-[acyl-carrier protein] + H+ + NADPH <-> R-3-hydroxypalmitoyl-[acyl-carrier protein] + NADP+ | cytoplasm | 1.1.1.100 | PME1_RS09315 or PME1_RS20840 or PME1_RS05200 or PME1_RS09445 or PME1_RS19815 or PME1_RS15995 | -
EAR14M15x: 14-methyl-trans-pentadec-2-enoyl-ACPNAD+ oxidoreductase (A-specific) | 14-methyl-trans-pentadec-2-enoyl-ACP + H+ + NADH -> 14-methyl-pentadecanoyl-ACP + NAD+ | cytoplasm | 1.3.1.9 | PME1_RS14115 | -
EAR160x: enoyl-[acyl-carrier-protein] reductase (NADH) (n-C16:0) | H+ + NADH + trans-Hexadec-2-enoyl-[acyl-carrier protein] -> NAD+ + Palmitoyl-ACP (n-C16:0ACP) | cytoplasm | 1.3.1.9 | PME1_RS14115 | -
3OAS180: 3-oxoacyl-[acyl-carrier-protein] synthase (n-C18:0) | H+ + Malonyl-[acyl-carrier protein] + Palmitoyl-ACP (n-C16:0ACP) -> 3-Oxooctadecanoyl-[acyl-carrier protein] + acyl carrier protein + CO2 | cytoplasm | 2.3.1.41 | PME1_RS08970 and (PME1_RS03235 or PME1_RS09325) | -
3OAR180: 3-oxoacyl-[acyl-carrier-protein] reductase (n-C18:0) | 3-Oxooctadecanoyl-[acyl-carrier protein] + H+ + NADPH <-> (R)-3-Hydroxyoctadecanoyl-[acyl-carrier protein] + NADP+ | cytoplasm | 1.1.1.100 | PME1_RS09315 or PME1_RS20840 or PME1_RS05200 or PME1_RS09445 or PME1_RS19815 or PME1_RS15995 | -
EAR180x: enoyl-[acyl-carrier-protein] reductase (NADH) (n-C18:0) | H+ + NADH + trans-octadec-2-enoyl-[acyl-carrier protein] -> NAD+ + Octadecanoyl-ACP (n-C18:0ACP) | cytoplasm | 1.3.1.9 | PME1_RS14115 | -
EAR40x: enoyl-[acyl-carrier-protein] reductase (NADH) (n-C4:0) | But-2-enoyl-[acyl-carrier protein] + H+ + NADH -> Butyryl-ACP (n-C4:0ACP) + NAD+ | cytoplasm | 1.3.1.9 | PME1_RS14115 | -
3OAS60: 3-oxoacyl-[acyl-carrier-protein] synthase (n-C6:0) | Butyryl-ACP (n-C4:0ACP) + H+ + Malonyl-[acyl-carrier protein] -> 3-Oxohexanoyl-[acyl-carrier protein] + acyl carrier protein + CO2 | cytoplasm | 2.3.1.41 | ((PME1_RS03235 or PME1_RS09325) and PME1_RS08970) or PME1_RS13690 | -
3OAR60: 3-oxoacyl-[acyl-carrier-protein] reductase (n-C6:0) | 3-Oxohexanoyl-[acyl-carrier protein] + H+ + NADPH <-> (R)-3-Hydroxyhexanoyl-[acyl-carrier protein] + NADP+ | cytoplasm | 1.1.1.100 | PME1_RS19815 or PME1_RS09445 or PME1_RS05200 or PME1_RS20840 or PME1_RS09315 or PME1_RS15995 | -
EAR4M5x: 4-methyl-trans-pent-2-enoyl-ACPNAD+ oxidoreductase (A-specific) | 4-methyl-trans-pent-2-enoyl-ACP + H+ + NADH -> 4-methyl-pentanoyl-ACP + NAD+ | cytoplasm | 1.3.1.9 | PME1_RS14115 | -
3OAS4M5: 4-methyl-pentanoyl-ACPmalonyl-[acyl-carrier-protein] C-acyltransferase (decarboxylating) | 4-methyl-pentanoyl-ACP + H+ + Malonyl-[acyl-carrier protein] -> 6-methyl-3-oxo-heptanoyl-ACP + acyl carrier protein + CO2 | cytoplasm | 2.3.1.41 | (PME1_RS03235 or PME1_RS09325) and PME1_RS08970 | -
3OAR6M7: 6-methyl-3-oxo-heptanoyl-ACPNADP+ oxidoreductase | 6-methyl-3-oxo-heptanoyl-ACP + H+ + NADPH <-> 6-methyl-3-hydroxy-heptanoyl-ACP + NADP+ | cytoplasm | 1.1.1.100 | PME1_RS09445 or PME1_RS19815 or PME1_RS09315 or PME1_RS05200 or PME1_RS20840 or PME1_RS15995 | -
EAR60x: enoyl-[acyl-carrier-protein] reductase (NADH) (n-C6:0) | H+ + NADH + trans-Hex-2-enoyl-[acyl-carrier protein] -> Hexanoyl-ACP (n-C6:0ACP) + NAD+ | cytoplasm | 1.3.1.9 | PME1_RS14115 | -
3OAS80: 3-oxoacyl-[acyl-carrier-protein] synthase (n-C8:0) | H+ + Hexanoyl-ACP (n-C6:0ACP) + Malonyl-[acyl-carrier protein] -> 3-Oxooctanoyl-[acyl-carrier protein] + acyl carrier protein + CO2 | cytoplasm | 2.3.1.41 | ((PME1_RS03235 or PME1_RS09325) and PME1_RS08970) or PME1_RS13690 | -
3OAR80: 3-oxoacyl-[acyl-carrier-protein] reductase (n-C8:0) | 3-Oxooctanoyl-[acyl-carrier protein] + H+ + NADPH <-> (R)-3-Hydroxyoctanoyl-[acyl-carrier protein] + NADP+ | cytoplasm | 1.1.1.100 | PME1_RS15995 or PME1_RS09445 or PME1_RS19815 or PME1_RS09315 or PME1_RS05200 or PME1_RS20840 | -
EAR6M7x: 6-methyl-trans-hept-2-enoyl-ACPNAD+ oxidoreductase (A-specific) | 6-methyl-trans-hept-2-enoyl-ACP + H+ + NADH -> 6-methyl-heptanoyl-ACP + NAD+ | cytoplasm | 1.3.1.9 | PME1_RS14115 | -
3OAS6M7: 6-methyl-heptanoyl-ACPmalonyl-[acyl-carrier-protein] C-acyltransferase (decarboxylating) | 6-methyl-heptanoyl-ACP + H+ + Malonyl-[acyl-carrier protein] -> 8-methyl-3-oxo-nonanoyl-ACP + acyl carrier protein + CO2 | cytoplasm | 2.3.1.41 | (PME1_RS09325 or PME1_RS03235) and PME1_RS08970 | -
3OAR8M9: 8-methyl-3-oxo-nonanoyl-ACPNADP+ oxidoreductase | 8-methyl-3-oxo-nonanoyl-ACP + H+ + NADPH <-> 8-methyl-3-hydroxy-nonanoyl-ACP + NADP+ | cytoplasm | 1.1.1.100 | PME1_RS15995 or PME1_RS05200 or PME1_RS20840 or PME1_RS09315 or PME1_RS19815 or PME1_RS09445 | -
EAR80x: enoyl-[acyl-carrier-protein] reductase (NADH) (n-C8:0) | H+ + NADH + trans-Oct-2-enoyl-[acyl-carrier protein] -> NAD+ + Octanoyl-ACP (n-C8:0ACP) | cytoplasm | 1.3.1.9 | PME1_RS14115 | -
3OAS100: 3-oxoacyl-[acyl-carrier-protein] synthase (n-C10:0) | H+ + Malonyl-[acyl-carrier protein] + Octanoyl-ACP (n-C8:0ACP) -> 3-Oxodecanoyl-[acyl-carrier protein] + acyl carrier protein + CO2 | cytoplasm | 2.3.1.41 | ((PME1_RS09325 or PME1_RS03235) and PME1_RS08970) or PME1_RS13690 | -
3OAR100: 3-oxoacyl-[acyl-carrier-protein] reductase (n-C10:0) | 3-Oxodecanoyl-[acyl-carrier protein] + H+ + NADPH <-> (R)-3-Hydroxydecanoyl-[acyl-carrier protein] + NADP+ | cytoplasm | 1.1.1.100 | PME1_RS15995 or PME1_RS09445 or PME1_RS19815 or PME1_RS09315 or PME1_RS20840 or PME1_RS05200 | -
EAR8M9x: 8-methyl-trans-non-2-enoyl-ACPNAD+ oxidoreductase (A-specific) | 8-methyl-trans-non-2-enoyl-ACP + H+ + NADH -> 8-methyl-nonanoyl-ACP + NAD+ | cytoplasm | 1.3.1.9 | PME1_RS14115 | -
3OAS8M9: 8-methyl-nonanoyl-ACPmalonyl-[acyl-carrier-protein] C-acyltransferase (decarboxylating) | 8-methyl-nonanoyl-ACP + H+ + Malonyl-[acyl-carrier protein] -> 10-methyl-3-oxo-undecanoyl-ACP + acyl carrier protein + CO2 | cytoplasm | 2.3.1.41 | PME1_RS08970 and (PME1_RS03235 or PME1_RS09325) | -
3OAR10M11: 10-methyl-3-oxo-undecanoyl-ACPNADP+ oxidoreductase | 10-methyl-3-oxo-undecanoyl-ACP + H+ + NADPH <-> 10-methyl-3-hydroxy-undecanoyl-ACP + NADP+ | cytoplasm | 1.1.1.100 | PME1_RS15995 or PME1_RS05200 or PME1_RS20840 or PME1_RS09315 or PME1_RS19815 or PME1_RS09445 | -
ECOAH12: 3-hydroxyacyl-CoA dehydratase (3-hydroxyisobutyryl-CoA) | 2-Methylprop-2-enoyl-CoA + H2O -> (S)-3-Hydroxyisobutyryl-CoA | cytoplasm | 4.2.1.17 | PME1_RS08045 or PME1_RS15755 or PME1_RS03155 or PME1_RS09075 | -
ECOAH9: 2-Methylprop-2-enoyl-CoA (2-Methylbut-2-enoyl-CoA) | 2-methylcrotonoyl-CoA(4-) + H2O <-> (2S,3S)-3-hydroxy-2-methylbutanoyl-CoA(4-) | cytoplasm | 4.2.1.17 | PME1_RS15755 or PME1_RS03155 or PME1_RS09075 or PME1_RS11450 or PME1_RS08045 | -
HACD9: 3-hydroxyacyl-CoA dehydrogenase (2-Methylacetoacetyl-CoA) | (2S,3S)-3-hydroxy-2-methylbutanoyl-CoA(4-) + NAD+ <-> 2-methylacetoacetyl-CoA(4-) + H+ + NADH | cytoplasm | 1.1.1.35 | (PME1_RS08045 or PME1_RS11450) and (PME1_RS03155 or PME1_RS11450 or PME1_RS09075 or PME1_RS11920 or PME1_RS03655) | -
FACOAL140i: Fatty-Acid- Coenzyme A Ligase (Tetradecanoate) | ATP + CoA + tetradecanoate (n-C14:0) -> AMP + Diphosphate + Tetradecanoyl-CoA (n-C14:0CoA) | cytoplasm | 6.2.1.3 | PME1_RS09880 or PME1_RS15665 or PME1_RS11000 or PME1_RS21475 or PME1_RS15460 or PME1_RS08655 or PME1_RS08660 or PME1_RS13660 or PME1_RS14380 or PME1_RS09875 | -
FACOAL160i: C160 Fatty Acid Activation | ATP + CoA + Hexadecanoate (n-C16:0) -> AMP + Palmitoyl-CoA (n-C16:0CoA) + Diphosphate | cytoplasm | 6.2.1.3 | PME1_RS21475 or PME1_RS09880 or PME1_RS11000 or PME1_RS15665 or PME1_RS15460 or PME1_RS13660 or PME1_RS08660 or PME1_RS08655 or PME1_RS09875 or PME1_RS14380 | -
FACOAL161: Fatty-Acid- Coenzyme A Ligase (Hexadecenoate) | ATP + CoA + Hexadecenoate (n-C16:1) <-> AMP + Hexadecenoyl-CoA (n-C16:1CoA) + Diphosphate | cytoplasm | - | PME1_RS21475 or PME1_RS15665 or PME1_RS11000 or PME1_RS09880 or PME1_RS15460 or PME1_RS13660 or PME1_RS08660 or PME1_RS08655 or PME1_RS09875 or PME1_RS14380 | -
FACOAL180i: C180 Fatty Acid Activation | ATP + CoA + octadecanoate (n-C18:0) -> AMP + Diphosphate + Stearoyl-CoA (n-C18:0CoA) | cytoplasm | 6.2.1.3 | PME1_RS08660 or PME1_RS13660 or PME1_RS08655 or PME1_RS09875 or PME1_RS14380 or PME1_RS21475 or PME1_RS09880 or PME1_RS11000 or PME1_RS15665 or PME1_RS15460 | -
FACOAL181i: C181 Fatty Acid Activation | ATP + CoA + octadecenoate (n-C18:1) -> AMP + Octadecenoyl-CoA (n-C18:1CoA) + Diphosphate | cytoplasm | 6.2.1.3 | PME1_RS08655 or PME1_RS08660 or PME1_RS13660 or PME1_RS14380 or PME1_RS09875 or PME1_RS09880 or PME1_RS15665 or PME1_RS11000 or PME1_RS21475 or PME1_RS15460 | -
FACOALAI15: fatty-acid--CoA ligase (ANTEISO15) | ATP + CoA + Fatty acid (Anteiso-C15:0) <-> fa4coa,Anteiso-C15:0 CoA Anteisopentadecanoyl-CoA + AMP + Diphosphate | cytoplasm | 6.2.1.3 | PME1_RS09880 or PME1_RS11000 or PME1_RS15665 or PME1_RS21475 or PME1_RS15460 or PME1_RS08655 or PME1_RS08660 or PME1_RS13660 or PME1_RS14380 or PME1_RS09875 | -
FACOALAI17: fatty-acid--CoA ligase (ANTEISO17) | ATP + CoA + Fatty acid (Anteiso-C17:0) <-> fa12coa,Anteiso-C17:0 CoA Anteisoheptadecanoyl-CoA + AMP + Diphosphate | cytoplasm | 6.2.1.3 | PME1_RS08655 or PME1_RS13660 or PME1_RS08660 or PME1_RS14380 or PME1_RS09875 or PME1_RS11000 or PME1_RS15665 or PME1_RS09880 or PME1_RS21475 or PME1_RS15460 | -
FACOALI14: fatty-acid--CoA ligase (ISO14) | ATP + CoA + Fatty acid (Iso-C14:0) <-> AMP + fa1coa,Iso-C14:0 CoA Isotetradecanoyl-CoA + Diphosphate | cytoplasm | 6.2.1.3 | PME1_RS14380 or PME1_RS09875 or PME1_RS08655 or PME1_RS13660 or PME1_RS08660 or PME1_RS15460 or PME1_RS09880 or PME1_RS11000 or PME1_RS15665 or PME1_RS21475 | -
FACOALI15: fatty-acid--CoA ligase (ISO15) | ATP + CoA + Fatty acid (Iso-C15:0) <-> AMP + fa3coa,Iso-C15:0 CoA Isopentadecanoyl-CoA + Diphosphate | cytoplasm | 6.2.1.3 | PME1_RS08655 or PME1_RS08660 or PME1_RS13660 or PME1_RS14380 or PME1_RS09875 or PME1_RS15665 or PME1_RS11000 or PME1_RS09880 or PME1_RS21475 or PME1_RS15460 | -
FACOALI16: fatty-acid--CoA ligase (ISO16) | ATP + CoA + Fatty acid (iso-C16:0) <-> AMP + fa6coa,Iso-C16:0 CoA Isohexadecanoyl-CoA + Diphosphate | cytoplasm | 6.2.1.3 | PME1_RS08660 or PME1_RS13660 or PME1_RS08655 or PME1_RS09875 or PME1_RS14380 or PME1_RS21475 or PME1_RS11000 or PME1_RS15665 or PME1_RS09880 or PME1_RS15460 | -
FACOALI17: fatty-acid--CoA ligase (ISO17) | ATP + CoA + Fatty acid (Iso-C17:0) <-> AMP + fa11coa, Iso-C17:0 CoA Isoheptadecanoyl-CoA + Diphosphate | cytoplasm | 6.2.1.3 | PME1_RS15460 or PME1_RS09880 or PME1_RS15665 or PME1_RS11000 or PME1_RS21475 or PME1_RS14380 or PME1_RS09875 or PME1_RS08655 or PME1_RS08660 or PME1_RS13660 | -
HACD1: 3-hydroxyacyl-CoA dehydrogenase (acetoacetyl-CoA) | Acetoacetyl-CoA + H+ + NADH <-> (S)-3-hydroxybutanoyl-CoA(4-) + NAD+ | cytoplasm | 1.1.1.35 | (PME1_RS03655 or PME1_RS03155 or PME1_RS09075 or PME1_RS11920 or PME1_RS11450) and (PME1_RS11450 or PME1_RS08045) | -
ECOAH1: 3-hydroxyacyl-CoA dehydratase (3-hydroxybutanoyl-CoA) | (S)-3-hydroxybutanoyl-CoA(4-) <-> crotonoyl-CoA(4-) + H2O | cytoplasm | 4.2.1.17 | PME1_RS09075 or PME1_RS03155 or PME1_RS15755 | -
HACD2: 3-hydroxyacyl-CoA dehydrogenase (3-oxohexanoyl-CoA) | 3-Oxohexanoyl-CoA + H+ + NADH <-> (S)-3-Hydroxyhexanoyl-CoA + NAD+ | cytoplasm | 1.1.1.35 | (PME1_RS09075 or PME1_RS11450 or PME1_RS11920 or PME1_RS03155 or PME1_RS03655) and (PME1_RS11450 or PME1_RS08045) | -
HACD3: 3-hydroxyacyl-CoA dehydrogenase (3-oxooctanoyl-CoA) | 3-Oxooctanoyl-CoA + H+ + NADH <-> (S)-3-Hydroxyoctanoyl-CoA + NAD+ | cytoplasm | 1.1.1.35 | (PME1_RS03155 or PME1_RS09075 or PME1_RS11450 or PME1_RS11920 or PME1_RS03655) and (PME1_RS08045 or PME1_RS11450) | -
ECOAH3: 3-hydroxyacyl-CoA dehydratase (3-hydroxyoctanoyl-CoA) | (S)-3-Hydroxyoctanoyl-CoA <-> H2O + trans-Oct-2-enoyl-CoA | cytoplasm | 4.2.1.17 | PME1_RS03155 or PME1_RS09075 or PME1_RS15755 | -
ACOAD3rev: acyl-CoA dehydrogenase (octanoyl-CoA), reversed | H+ + NADH + trans-Oct-2-enoyl-CoA -> NAD+ + Octanoyl-CoA (n-C8:0CoA) | cytoplasm | 1.3.8.7, 1.3.8.8 | PME1_RS11205 | -
HACD4: 3-hydroxyacyl-CoA dehydrogenase (3-oxodecanoyl-CoA) | 3-Oxodecanoyl-CoA + H+ + NADH <-> (S)-3-Hydroxydecanoyl-CoA + NAD+ | cytoplasm | 1.1.1.35 | (PME1_RS03655 or PME1_RS03155 or PME1_RS09075 or PME1_RS11920 or PME1_RS11450) and (PME1_RS08045 or PME1_RS11450) | -
ECOAH4: 3-hydroxyacyl-CoA dehydratase (3-hydroxydecanoyl-CoA) | (S)-3-Hydroxydecanoyl-CoA <-> trans-Dec-2-enoyl-CoA + H2O | cytoplasm | 4.2.1.17 | PME1_RS15755 or PME1_RS03155 or PME1_RS09075 | -
ACOAD4rev: acyl-CoA dehydrogenase (decanoyl-CoA), reversed | trans-Dec-2-enoyl-CoA + H+ + NADH -> Decanoyl-CoA (n-C10:0CoA) + NAD+ | cytoplasm | 1.3.8.7, 1.3.8.8 | PME1_RS11205 | -
HACD5: 3-hydroxyacyl-CoA dehydrogenase (3-oxododecanoyl-CoA) | 3-Oxododecanoyl-CoA + H+ + NADH <-> (S)-3-Hydroxydodecanoyl-CoA + NAD+ | cytoplasm | 1.1.1.35 | (PME1_RS03655 or PME1_RS11920 or PME1_RS09075 or PME1_RS11450 or PME1_RS03155) and (PME1_RS08045 or PME1_RS11450) | -
ECOAH5: 3-hydroxyacyl-CoA dehydratase (3-hydroxydodecanoyl-CoA) | (S)-3-Hydroxydodecanoyl-CoA <-> trans-Dodec-2-enoyl-CoA + H2O | cytoplasm | 4.2.1.17 | PME1_RS03155 or PME1_RS09075 or PME1_RS15755 | -
ACOAD5rev: acyl-CoA dehydrogenase (dodecanoyl-CoA), reversed | trans-Dodec-2-enoyl-CoA + H+ + NADH -> Dodecanoyl-CoA (n-C12:0CoA) + NAD+ | cytoplasm | 1.3.8.7, 1.3.8.8 | PME1_RS11205 | -
HACD6: 3-hydroxyacyl-CoA dehydrogenase (3-oxotetradecanoyl-CoA) | 3-Oxotetradecanoyl-CoA + H+ + NADH <-> (S)-3-Hydroxytetradecanoyl-CoA + NAD+ | cytoplasm | 1.1.1.35 | (PME1_RS11450 or PME1_RS08045) and (PME1_RS03655 or PME1_RS03155 or PME1_RS09075 or PME1_RS11450 or PME1_RS11920) | -
ECOAH6: 3-hydroxyacyl-CoA dehydratase (3-hydroxytetradecanoyl-CoA) | (S)-3-Hydroxytetradecanoyl-CoA <-> H2O + trans-Tetradec-2-enoyl-CoA | cytoplasm | 4.2.1.17 | PME1_RS03155 or PME1_RS09075 or PME1_RS15755 | -
ACOAD6rev: acyl-CoA dehydrogenase (tetradecanoyl-CoA), reversed | H+ + NADH + trans-Tetradec-2-enoyl-CoA -> NAD+ + Tetradecanoyl-CoA (n-C14:0CoA) | cytoplasm | 1.3.8.7, 1.3.8.8 | PME1_RS11205 | -
HACD7: 3-hydroxyacyl-CoA dehydrogenase (3-oxohexadecanoyl-CoA) | 3-oxopalmitoyl-CoA(4-) + H+ + NADH <-> (S)-3-Hydroxyhexadecanoyl-CoA + NAD+ | cytoplasm | 1.1.1.35 | (PME1_RS11450 or PME1_RS08045) and (PME1_RS03655 or PME1_RS11920 or PME1_RS09075 or PME1_RS11450 or PME1_RS03155) | -
ECOAH7: 3-hydroxyacyl-CoA dehydratase (3-hydroxyhexadecanoyl-CoA) | (S)-3-Hydroxyhexadecanoyl-CoA <-> H2O + trans-Hexadec-2-enoyl-CoA | cytoplasm | 4.2.1.17 | PME1_RS15755 or PME1_RS09075 or PME1_RS03155 | -
ACOAD7i: acyl-CoA dehydrogenase (hexadecanoyl-CoA), irreversible | H+ + trans-Hexadec-2-enoyl-CoA + NADH -> NAD+ + Palmitoyl-CoA (n-C16:0CoA) | cytoplasm | 1.3.8.7, 1.3.8.8 | PME1_RS11205 | -
HADPCOADH3: 3-hydroxyadipyl-CoA dehydrogenase (NADH) | (3S)-3-Hydroxyadipyl-CoA + NAD+ -> H+ + NADH + 3-Oxoadipyl-CoA | cytoplasm | 1.1.1.35 | (PME1_RS08045 or PME1_RS11450) and (PME1_RS03655 or PME1_RS09075 or PME1_RS11920 or PME1_RS11450 or PME1_RS03155) | -
KAS14: beta-ketoacyl-ACP synthase | Acetyl-ACP + H+ + Malonyl-[acyl-carrier protein] -> acyl carrier protein + Acetoacetyl-ACP + CO2 | cytoplasm | 2.3.1.41 | ((PME1_RS09325 or PME1_RS03235) and PME1_RS08970) or PME1_RS13690 | -
3OAR40: 3-oxoacyl-[acyl-carrier-protein] reductase (n-C4:0) | Acetoacetyl-ACP + H+ + NADPH <-> (3R)-3-Hydroxyacyl-[acyl-carrier protein] + NADP+ | cytoplasm | 1.1.1.100 | PME1_RS15995 or PME1_RS19815 or PME1_RS09445 or PME1_RS20840 or PME1_RS05200 or PME1_RS09315 | -

Genes: PME1_RS15995, PME1_RS09445, PME1_RS19815, PME1_RS09315, PME1_RS20840, PME1_RS05200, PME1_RS09325, PME1_RS03235, PME1_RS08970, PME1_RS13690, PME1_RS11205, PME1_RS14115, PME1_RS09075, PME1_RS03155, PME1_RS15755, PME1_RS08045, PME1_RS11450, PME1_RS09880, PME1_RS15665, PME1_RS11000, PME1_RS21475, PME1_RS15460, PME1_RS08655, PME1_RS08660, PME1_RS13660, PME1_RS14380, PME1_RS09875, PME1_RS03655, PME1_RS11920